Lactobacillus plantarum strain E2C2 (Tjmoutinho/Lactobacillus): beta-Alanine metabolism
Organism: Lactiplantibacillus plantarum
4 reactions and 4 genes.
The model file names no subsystems; reactions are grouped by the subsystem or pathway that their identifiers have in BiGG, VMH, KEGG or MetaCyc, so a group may be only a fragment of its pathway.

1. N-Acetyl-beta-alanine amidohydrolase (rxn00658_c), EC 3.5.1.21
   H2O + N-Acetyl-beta-alanine ⇌ Acetate + beta-Alanine  (cytosol)
   Genes: 1590_._193_._peg_._919

2. 3-aminopropanal:NAD+ oxidoreductase (rxn00653_c), EC 1.2.1.-, 1.2.1.19, 1.2.1.3
   NADH + 2 H+ + beta-Alanine ⇌ H2O + NAD + 3-Aminopropanal  (cytosol)
   Genes: 1590_._193_._peg_._164

3. beta-alanyl-CoA ammonia-lyase (acryloyl-CoA-forming) (rxn02182_c), EC 4.3.1.6
   beta-Alanyl-CoA ⇌ NH3 + Acrylyl-CoA  (cytosol)
   Genes: 1590_._193_._peg_._810

4. L-aspartate 1-carboxy-lyase (beta-alanine-forming) (rxn00346_c), EC 4.1.1.11, 4.1.1.15
   L-Aspartate + H+ → CO2 + beta-Alanine  (cytosol)
   Genes: 1590_._193_._peg_._3265

Genes: 1590_._193_._peg_._919, 1590_._193_._peg_._810, 1590_._193_._peg_._3265, 1590_._193_._peg_._164